L-lysine biosynthesis V in an organism or community that the file does not name
Subsystem of GCA_000742135.1 (dienerlab/2026_strain_course), a genome-scale metabolic model of an organism or community that the file does not name. It holds 8 reactions and 9 genes.

reaction | equation | compartment | EC | gene rule | PMID
rxn00505_c0: Isocitrate:NAD+ oxidoreductase (decarboxylating) | NAD + Isocitrate => CO2 + NADH + 2-Oxoglutarate | cytosol | 1.1.1.87, 1.1.1.286 | KN046818_1_1494 | -
rxn01423_c0: L-2-Aminoadipate:2-oxoglutarate aminotransferase | 2-Oxoglutarate + L-2-Aminoadipate <=> L-Glutamate + 2-Oxoadipate | cytosol | 2.6.1.39 | KN046818_1_3142 or KN046818_1_4319 or KN046818_1_705 | -
rxn16620_c0: LysW-gamma-L-lysine:2-oxoglutarate 6-aminotransferase | L-Glutamate + C-terminal-L-glutamyl-gamma-L-alpha-aminoadipate semialdehyde(2-) <=> 2-Oxoglutarate + C-terminal-gamma-L-glutamyl-L-lysine group | cytosol | 2.6.1.118 | KN046818_1_1742 or KN046818_1_1943 or KN046818_1_2222 or KN046818_1_3057 or KN046818_1_4240 or KN046818_1_705 | -
rxn01419_c0: (1R,2S)-1-hydroxybutane-1,2,4-tricarboxylate:NAD+ oxidoreductase (decarboxylating) | NAD + Homoisocitrate => CO2 + NADH + 2-Oxoadipate | cytosol | 1.1.1.87, 1.1.1.286 | KN046818_1_1494 | -
rxn03324_c0: (1R,2S)-1-hydroxybutane-1,2,4-tricarboxylate:NAD+ oxidoreductase (decarboxylating) | NAD + Homoisocitrate <=> H+ + NADH + Oxaloglutarate | cytosol | 1.1.1.87, 1.1.1.286 | KN046818_1_1494 | -
rxn01420_c0: (1R,2S)-1-hydroxybutane-1,2,4-tricarboxylate:NAD+ oxidoreductase (decarboxylating) | H+ + Oxaloglutarate => CO2 + 2-Oxoadipate | cytosol | 1.1.1.87, 1.1.1.286 | KN046818_1_1494 | -
rxn15056_c0: Isocitrate:NAD+ oxidoreductase (decarboxylating) | NAD + D-threo-Isocitric acid => CO2 + NADH + 2-Oxoglutarate | cytosol | 1.1.1.87, 1.1.1.286 | KN046818_1_1494 | -
rxn15057_c0: Isocitrate:NAD+ oxidoreductase (decarboxylating) | NAD + D-erythro-Isocitric acid => CO2 + NADH + 2-Oxoglutarate | cytosol | 1.1.1.87, 1.1.1.286 | KN046818_1_1494 | -